1122157.5 (emmamglass/ProbioticsAndWomensHealth): Pentose and glucuronate interconversions
Organism: Laribacter hongkongensis DSM 14985
5 reactions and 6 genes.
The model file names no subsystems; reactions are grouped by the subsystem or pathway that their identifiers have in BiGG, VMH, KEGG or MetaCyc, so a group may be only a fragment of its pathway.
Identifiers like boo:E2K80_03635 are KEGG genes, often of other species, which seem to stand in for this genome's matching genes.

- Ribitol + NAD <=> alpha-D-Ribulose + NADH + H+ in the cytosol. Ribitol:NAD+ 2-oxidoreductase (EC 1.1.1.56), encoded by boo:E2K80_03635.
- 2,5-Dioxopentanoate + H2O + NADP <=> NADPH + 2-Oxoglutarate + 2 H+ in the cytosol. 2,5-dioxopentanoate:NADP+ 5-oxidoreductase (EC 1.2.1.26, 1.2.1.3), encoded by bxe:Bxe_A0172 or sld:T261_0279.
- 2-keto-3-deoxygluconate + NAD <=> 2,5-Diketo-3-deoxy-D-gluconate + NADH + H+ in the cytosol. 2-Dehydro-3-deoxy-D-gluconate:NAD+ 5-oxidoreductase (EC 1.1.1.125, 1.1.1.127), encoded by hmu:Hmuk_1466.
- UTP + Glucose-1-phosphate <=> PPi + UDP-glucose in the cytosol. GALU (EC 2.7.7.9), encoded by lhk:LHK_02876.
- L-ribulose-5-phosphate <=> L-Xylulose 5-phosphate in the cytosol. Ribulose Phosphate 3 Epimerase (EC 5.-.-.-, 5.1.3.1, 5.1.3.22), encoded by rsb:RS694_17750.